One subsystem of AGORA2 Escherichia coli 3 3884, a genome-scale metabolic model of Escherichia coli 3 3884, version 2.01: 3 reactions and 1 gene.

reaction | equation | compartment | EC | gene rule | PMID
3-fluorocyclohexadiene-cis,cis-1,2-diol-1-carboxylate:NAD+oxidoreductase (decarboxylating) | 3-Fluorocyclohexadiene-cis,cis-1,2-diol-1-carboxylate + Nicotinamide adenine dinucleotide => 3-Fluorocatechol + Carbon dioxide + Nicotinamide adenine dinucleotide - reduced | cytosol | - | WP_000347633.1 | -
4-fluorocyclohexadiene-cis,cis-1,2-diol-1-carboxylate:NAD+oxidoreductase (decarboxylating) | 4-Fluorocyclohexadiene-cis,cis-1,2-diol-1-carboxylate + Nicotinamide adenine dinucleotide <=> 4-Fluorocatechol + Carbon dioxide + Nicotinamide adenine dinucleotide - reduced | cytosol | - | WP_000347633.1 | -
5-Fluorocyclohexadiene-cis,cis-1,2-diol-1-carboxylate:NAD+oxidoreductase (decarboxylating) | 5-Fluorocyclohexadiene-cis,cis-1,2-diol-1-carboxylate + Nicotinamide adenine dinucleotide <=> 4-Fluorocatechol + Carbon dioxide + Nicotinamide adenine dinucleotide - reduced | cytosol | - | WP_000347633.1 | -

Subsystem: Fluorobenzoate degradation